One subsystem of AGORA2 Escherichia coli KTE88, a genome-scale metabolic model of Escherichia coli KTE88, version 2.01: 15 reactions and 24 genes.

1. 4-amino-5-hydroxymethyl-2-methylpyrimidine synthetase
   5-amino-1-(5-phospho-D-ribosyl)imidazole + H2O => 4-Amino-5-hydroxymethyl-2-methylpyrimidine + glycolaldehyde + 0.5 O2 + phosphate  (cytosol)
   Genes: WGS_RS03970

2. hydroxymethylpyrimidine kinase (ATP), EC 2.7.1.49
   4-Amino-5-hydroxymethyl-2-methylpyrimidine + ATP => 4-Amino-2-methyl-5-phosphomethylpyrimidine + ADP + H+  (cytosol)
   Genes: WGS_RS13570

3. phosphomethylpyrimidine kinase, EC 2.7.4.7
   4-Amino-2-methyl-5-phosphomethylpyrimidine + ATP => 2-Methyl-4-amino-5-hydroxymethylpyrimidine diphosphate + ADP  (cytosol)
   Genes: 1169366.3.1999_18.peg

4. thiamine-phosphate diphosphorylase, EC 2.5.1.3
   2-Methyl-4-amino-5-hydroxymethylpyrimidine diphosphate + 4-Methyl-5-(2-phosphoethyl)-thiazole + H+ => Diphosphate + Thiamin monophosphate  (cytosol)
   Genes: WGS_RS03975

5. Thiamin Phosphatase, EC 3.1.3.1, 3.1.3.100, 3.1.3.2
   H2O + Thiamin monophosphate => phosphate + Thiamin  (cytosol)
   Genes: WP_001350296.1

6. thiamine kinase, EC 2.7.1.89
   ATP + Thiamin => ADP + H+ + Thiamin monophosphate  (cytosol)
   Genes: WGS_RS18375 or WP_001116598.1

7. thiamine-phosphate kinase, EC 2.7.4.16
   ATP + Thiamin monophosphate => ADP + Thiamine diphosphate  (cytosol)
   Genes: WGS_RS21650 or WP_000742109.1

8. Thiamine-phosphate diphosphorylase
   2-Methyl-4-amino-5-hydroxymethylpyrimidine diphosphate + 4-Methyl-5-[2-(phosphonooxy)ethyl]-1,3-thiazole-2-carboxylate + 2 H+ <=> CO2 + Diphosphate + Thiamin monophosphate  (cytosol)
   Genes: 1169366.3.3989_5.peg

9. thiaminase, EC 3.5.99.2
   H2O + Thiamin => 4-Amino-5-hydroxymethyl-2-methylpyrimidine + 4-Methyl-5-(2-hydroxyethyl)-thiazole + H+  (cytosol)
   Genes: WP_000766886.1 or WP_001518910.1 or WGS_RS20435 or WP_001560856.1

10. hydroxyethylthiazole kinase, EC 2.7.1.50
   4-Methyl-5-(2-hydroxyethyl)-thiazole + ATP => 4-Methyl-5-(2-phosphoethyl)-thiazole + ADP + H+  (cytosol)
   Genes: WP_001195616.1 or WGS_RS13565

11. 4-amino-2-methyl-5-phosphomethylpyrimidine synthetase
   5-amino-1-(5-phospho-D-ribosyl)imidazole + H2O + NAD+ => 4-Amino-2-methyl-5-phosphomethylpyrimidine + 2 Formate + 3 H+ + NADH  (cytosol)

12. 4-amino-2-methyl-5-phosphomethylpyrimidine synthetase
   5-amino-1-(5-phospho-D-ribosyl)imidazole + S-Adenosyl-L-methionine => 4-Amino-2-methyl-5-phosphomethylpyrimidine + carbon monoxide + 5-Deoxyadenosine + Formate + 2 H+ + L-methionine  (cytosol)
   Genes: 1169366.3.3990_16.peg

13. tRNA uracil 4-sulfurtransferase
   Adenylyl-[ThiS protein] + S-sulfanylcysteine-[IscS protein] + NADPH <=> AMP + HS-[IscS protein] + NADP+ + Thiocarboxy-[ThiS protein]  (cytosol)
   Genes: 1169366.3.301_15.peg

14. Thiazole synthase
   1-deoxy-D-xylulose 5-phosphate + Iminoglycine + Thiocarboxy-[ThiS protein] <=> 2-[(2R,5Z)-2-Carboxy-4-methylthiazol-5(2H)-ylidene]ethyl phosphate + 2 H2O + H+ + [ThiS protein]  (cytosol)
   Genes: 1169366.3.3986.peg

15. thiazole phosphate synthesis
   ATP + L-cysteine + 1-deoxy-D-xylulose 5-phosphate + L-tyrosine => 4-Hydroxy-benzyl alcohol + 4-Methyl-5-(2-phosphoethyl)-thiazole + L-alanine + AMP + CO2 + H2O + H+ + Diphosphate  (cytosol)
   Genes: WGS_RS03990 and unknown gene and (WP_001166248.1 or WGS_RS03985) and WP_000144575.1 and unknown gene and WGS_RS03980

Subsystem: Thiamine metabolism